One subsystem of . (ModelSEED/MicrobiomeNotebooks), a genome-scale metabolic model of an organism or community that the file does not name: 4 reactions and 6 genes.
The model file names no subsystems; reactions are grouped by the subsystem or pathway that their identifiers have in BiGG, VMH, KEGG or MetaCyc, so a group may be only a fragment of its pathway.

1. L-lysine carboxy-lyase (cadaverine-forming), EC 4.1.1.18
   L-Lysine + H+ => CO2 + Cadaverine  (cytosol)
   Genes: LGPOLK_10970

2. Butanoyl-CoA:acetoacetate CoA-transferase, EC 2.8.3.9
   Butyrate + Acetoacetyl-CoA => Butyryl-CoA + Acetoacetate  (cytosol)
   Genes: LGPOLK_07715 or LGPOLK_07730 or LGPOLK_07745 or LGPOLK_10690 or LGPOLK_10695

3. 6-Amino-2-oxohexanoate cyclation
   2-Oxo-6-aminocaproate => H2O + H+ + delta1-Piperideine-2-carboxylate  (cytosol)

4. L-2-Aminoadipate-6-semialdehyde:NAD+ 6-oxidoreductase, EC 1.2.1.31
   2-Aminoadipate 6-semialdehyde + H2O + NAD => NADH + 2 H+ + L-2-Aminoadipate  (cytosol)

Subsystem: Lysine degradation